Organism: Homo sapiens
Category: Metabolic

Description
A triglyceride (TG, triacylglycerol, TAG, or triacylglyceride) is an ester derived from glycerol and three fatty acids. Triglycerides are the main constituents of body fat in humans and other animals, as well as vegetable fat. They are also present in the blood to enable the bidirectional transference of adipose fat and blood glucose from the liver, and are a major component of human skin oils. (Wikipedia) De novo biosynthesis of triglycerides is also known as the phosphatidic acid pathway, and it is mainly associated with the liver and adipose tissue. All membrane-localized enzymes are coloured dark green in the image. First, dihydroxyacetone phosphate (or glycerone phosphate) from glycolysis is used by the cytosolic enzyme glycerol-3-phosphate dehydrogenase [NAD(+)] to synthesize sn-glycerol 3-phosphate. Second, the mitochondrial outer membrane enzyme glycerol-3-phosphate acyltransferase esterifies an acyl-group to the sn-1 position of sn-glycerol 3-phosphate to form 1-acyl-sn-glycerol 3-phosphate (lysophosphatidic acid or LPA). The next three steps are localized to the endoplasmic reticulum membrane. The enzyme 1-acyl-sn-glycerol-3-phosphate acyltransferase converts LPA into phosphatidic acid (1,2-diacyl-sn-glycerol 3-phosphate) by esterifying an acyl-group to the sn-2 position of the glycerol backbone. Next, magnesium-dependent phosphatidate phosphatase catalyzes the conversion of phosphatidic acid into diacylglycerol. Last, the enzyme diacylglycerol O-acyltransferase synthesizes triacylglycerol from diacylglycerol and a fatty acyl-CoA.

Proteins
Glycerol-3-phosphate acyltransferase 1, mitochondrial (GPAM, Q9HCL2); Glycerol-3-phosphate dehydrogenase [NAD(+)], cytoplasmic (GPD1, P21695); 1-acyl-sn-glycerol-3-phosphate acyltransferase alpha (AGPAT1, Q99943); Diacylglycerol O-acyltransferase 1 (DGAT1, O75907); Phosphatidate phosphatase LPIN1 (LPIN1, Q14693)

Metabolites
Coenzyme A; DG(22:0/18:4(6Z,9Z,12Z,15Z)/0:0); Dihydroxyacetone phosphate; Docosanoyl-CoA; Glycerol 3-phosphate; Hydrogen Ion; LPA(22:0/0:0); Meadoyl-CoA; NAD; NADH; PA(22:0/18:4(6Z,9Z,12Z,15Z)); Phosphate; Stearidonoyl-CoA; TG(22:0/18:4(6Z,9Z,12Z,15Z)/20:3(5Z,8Z,11Z)); Water

Reactions and transport
1. NADH + Dihydroxyacetone phosphate + Hydrogen Ion => NAD + Glycerol 3-phosphate; catalysed by Glycerol-3-phosphate dehydrogenase [NAD(+)], cytoplasmic (GPD1)
2. Docosanoyl-CoA + Glycerol 3-phosphate => Coenzyme A + LPA(22:0/0:0); catalysed by Glycerol-3-phosphate acyltransferase 1, mitochondrial (GPAM)
3. LPA(22:0/0:0) + Stearidonoyl-CoA => Coenzyme A + PA(22:0/18:4(6Z,9Z,12Z,15Z)); catalysed by 1-acyl-sn-glycerol-3-phosphate acyltransferase alpha (AGPAT1)
4. PA(22:0/18:4(6Z,9Z,12Z,15Z)) + Water => DG(22:0/18:4(6Z,9Z,12Z,15Z)/0:0) + Phosphate; catalysed by Phosphatidate phosphatase LPIN1 (LPIN1)
5. DG(22:0/18:4(6Z,9Z,12Z,15Z)/0:0) + Meadoyl-CoA => TG(22:0/18:4(6Z,9Z,12Z,15Z)/20:3(5Z,8Z,11Z)) + Coenzyme A; catalysed by Diacylglycerol O-acyltransferase 1 (DGAT1)

Linked pathways
Glycolysis via Dihydroxyacetone phosphate

References
PMID 18238778, PMID 21873652, PMID 16214399, PMID 8944226, PMID 24549054, PMID 7772607, PMID 14702039, PMID 17974005

Pathway: De Novo Triacylglycerol Biosynthesis TG(22:0/18:4(6Z,9Z,12Z,15Z)/20:3(5Z,8Z,11Z)) (SMP0019969, PW020844)